Vitamin B2 metabolism in Enterobacter lignolyticus G5
Subsystem of AGORA2 Enterobacter lignolyticus G5, a genome-scale metabolic model of Enterobacter lignolyticus G5, version 2.01. It holds 12 reactions and 11 genes.

1. 3,4-Dihydroxy-2-butanone-4-phosphate synthase (DB4PS), EC 4.1.99.12
   D-ribulose 5-phosphate(2-) → 3,4-dihydroxy-2-butanone 4-phosphate + Formate + H+  (cytosol)
   Genes: AO703_RS09720 and AO703_RS18065

2. riboflavin synthase (RBFSa), EC 2.5.1.9
   4-(1-D-Ribitylamino)-5-aminouracil + 3,4-dihydroxy-2-butanone 4-phosphate → 6,7-Dimethyl-8-(1-D-ribityl)lumazine + 2 H2O + phosphate  (cytosol)
   Genes: AO703_RS05025

3. riboflavin synthase (RBFSb), EC 2.5.1.9
   2 6,7-Dimethyl-8-(1-D-ribityl)lumazine → 4-(1-D-Ribitylamino)-5-aminouracil + Riboflavin  (cytosol)
   Genes: AO703_RS11375

4. Riboflavin Kinase (RBFK), EC 2.7.1.26
   ATP + Riboflavin → ADP + FMN + H+  (cytosol)
   Genes: AO703_RS03405 and AO703_RS03405

5. FMN Adenylyltransferase (FMNAT), EC 2.7.7.2
   ATP + FMN + H+ → FAD + Diphosphate  (cytosol)
   Genes: AO703_RS03405 and AO703_RS03405

6. Ferroxidase (FERO), EC 1.16.3.1
   4 Fe2+ + 4 H+ + O2 → 4 Fe3+ + 2 H2O  (cytosol)
   Genes: AO703_RS07295

7. GTP cyclohydrolase II (GTPCII), EC 3.5.4.25
   GTP + 3 H2O → 2,5-Diamino-6-hydroxy-4-(5-phosphoribosylamino)-pyrimidine + Formate + 2 H+ + Diphosphate  (cytosol)
   Genes: AO703_RS09720

8. diaminohydroxyphosphoribosylaminopyrimidine deaminase (DHPPDA), EC 3.5.4.26
   2,5-Diamino-6-hydroxy-4-(5-phosphoribosylamino)-pyrimidine + H2O + H+ → 5-Amino-6-(5-phosphoribosylamino)uracil + Ammonium  (cytosol)
   Genes: AO703_RS05020 and AO703_RS05020

9. 5-amino-6-(5-phosphoribosylamino)uracil reductase (APRAUR), EC 1.1.1.193
   5-Amino-6-(5-phosphoribosylamino)uracil + H+ + NADPH → 5-Amino-6-(5-phosphoribitylamino)uracil + NADP+  (cytosol)
   Genes: AO703_RS05020

10. pyrimidine phosphatase (PMDPHT), EC 3.1.3.-
   5-Amino-6-(5-phosphoribitylamino)uracil + H2O → 4-(1-D-Ribitylamino)-5-aminouracil + phosphate  (cytosol)

11. GTP diphosphokinase (GTPDPK), EC 2.7.6.5
   ATP + GTP → AMP + Guanosine 3-diphosphate 5-triphosphate + H+  (cytosol)
   Genes: AO703_RS16965 or AO703_RS21000

12. 5-Nucleotidase (dTMP) (NTD5_a), EC 3.1.3.35, 3.1.3.5, 3.1.3.89
   H2O + NMN → phosphate + N-Ribosylnicotinamide  (cytosol)
   Genes: AO703_RS05450 or AO703_RS01385

Genes: AO703_RS05020, AO703_RS09720, AO703_RS18065, AO703_RS07295, AO703_RS03405, AO703_RS16965, AO703_RS21000, AO703_RS05450, AO703_RS01385, AO703_RS05025, AO703_RS11375